A KEGG organism pathway
Organism: Bdellovibrio sp. KM01 (Prokaryotes > Bacteria > Bdellovibrionota > Bdellovibrio)
Projected from a reference pathway through KEGG orthologs, so not all of it need apply to this organism.

[Reactions]
  L-Alanine <=> D-Alanine (R00401, EC 5.1.1.1). Catalysed by alanine racemase: alr (HW988_03505).
  D-Alanine => D-Alanyl-D-alanine. ATP + 2 D-Alanine <=> ADP + Orthophosphate + D-Alanyl-D-alanine (R01150, EC 6.3.2.4). Catalysed by D-alanine-D-alanine ligase: HW988_02665.
  D-Glutamine => D-Glutamate. D-Glutamine + H2O <=> D-Glutamate + Ammonia (R01579, EC 3.5.1.2). Catalysed by phosphoribosylformylglycinamidine synthase subunit PurQ / glutaminase: HW988_07840.
  D-Glutamate => UDP-N-acetylmuramoyl-L-alanyl-D-glutamate. ATP + UDP-N-acetylmuramoyl-L-alanine + D-Glutamate <=> ADP + Orthophosphate + UDP-N-acetylmuramoyl-L-alanyl-D-glutamate (R02783, EC 6.3.2.9). Catalysed by UDP-N-acetylmuramoylalanine--D-glutamate ligase: murD (HW988_03230), murD (HW988_00240).
  L-Glutamate <=> D-Glutamate (R00260, EC 5.1.1.3). Catalysed by glutamate racemase: HW988_09040.
  D-Phenylalanine => Phenylpyruvate. D-Phenylalanine + H2O + Quinone <=> Phenylpyruvate + Ammonia + Hydroquinone (R01374, EC 1.4.5.1). Catalysed by D-amino-acid dehydrogenase: HW988_02850.
  LL-2,6-Diaminoheptanedioate <=> meso-2,6-Diaminoheptanedioate (R02735, EC 5.1.1.7). Catalysed by diaminopimelate epimerase: HW988_00205.
  meso-2,6-Diaminoheptanedioate => L-Lysine. meso-2,6-Diaminoheptanedioate <=> L-Lysine + CO2 (R00451, EC 4.1.1.20). Catalysed by diaminopimelate decarboxylase: lysA (HW988_09035).

Name of this pathway: D-Amino acid metabolism - Bdellovibrio sp. KM01
KEGG pathway bdk00470
Class: Metabolism > Metabolism of other amino acids
